Gluconeogenesis from L-Malic Acid (PW409748)

Organism: Fusobacterium nucleatum subsp. vincentii 4_1_13
Category: Metabolic
Propagated by homology from PW000819

Summary:
Gluconeogenesis from L-malic acid starts from the introduction of L-malic acid into cytoplasm either through a C4 dicarboxylate / orotate:H+ symporter or a dicarboxylate transporter (succinic acid antiporter). L-malic acid is then metabolized through 3 possible ways: NAD driven malate dehydrogenase resulting in oxalacetic acid, NADP driven malate dehydrogenase B resulting pyruvic acid or malate dehydrogenase, NAD-requiring resulting in pyruvic acid. Oxalacetic acid is processed by phosphoenolpyruvate carboxykinase (ATP driven) while pyruvic acid is processed by phosphoenolpyruvate synthetase resulting in phosphoenolpyruvic acid. This compound is dehydrated by enolase resulting in an 2-phosphoglyceric acid which is then isomerized by 2,3-bisphosphoglycerate-independent phosphoglycerate mutase resulting in a 3-phosphoglyceric acid which is phosphorylated by an ATP driven phosphoglycerate kinase resulting in a glyceric acid 1,3-biphosphate. This compound undergoes an NADH driven glyceraldehyde 3-phosphate dehydrogenase reaction resulting in a D-Glyceraldehyde 3-phosphate which is first isomerized into dihydroxyacetone phosphate through an triosephosphate isomerase. D-glyceraldehyde 3-phosphate and Dihydroxyacetone phosphate react through a fructose biphosphate aldolase protein complex resulting in a fructose 1,6-biphosphate. Fructose 1,6-biphosphateis is metabolized by a fructose-1,6-bisphosphatase resulting in a Beta-D-fructofuranose 6-phosphate which is then isomerized into a Beta-D-glucose 6-phosphate through a glucose-6-phosphate isomerase.